Miscellaneous in Lactobacillus casei 12A
Subsystem of AGORA2 Lactobacillus casei 12A, a genome-scale metabolic model of Lactobacillus casei 12A, version 2.01. It holds 12 reactions and 18 genes.
Reactions are grouped by the subsystem they have in other AGORA2 strains.

1. Amide hydrolase (AMDH)
   Amide + Water <=> R total + Ammonium  (cytoplasm)
   Genes: P258_RS0114170 or WP_003567712.1 or P258_RS0100450 or WP_003566065.1 or WP_050579342.1

2. D-Glyceraldehyde 3-phosphate phosphatase (GLYALDPP)
   L-arginine + Glyceraldehyde 3-phosphate <=> proton + L-N2-(2-Carboxyethyl)arginine + hydrogenphosphate  (cytoplasm)
   Genes: WP_003567689.1 or P258_RS0104605

3. Carboxylic Acid Dissociation (H2CO3D), EC 4.2.1.1
   Carbon dioxide + Water <=> proton + Bicarbonate  (cytoplasm)
   Genes: P258_RS0110930 or WP_003563648.1

4. Peptidylproline Cis-Trans-Isomerase (HMR_9492), EC 5.2.1.8
   Peptidylproline-(Omega=0) <=> Peptidylproline-(Omega=180)  (cytoplasm)
   Genes: WP_003567120.1 or WP_003565921.1

5. alcohol:NAD+ oxidoreductase (OHNADOR)
   2-Hydroxymethylnaphthalene + Nicotinamide adenine dinucleotide <=> 2-Naphthaldehyde + proton + Nicotinamide adenine dinucleotide - reduced  (cytoplasm)
   Genes: P258_RS0110365 or P258_RS0101480 or WP_025600166.1

6. alcohol:NAD+ oxidoreductase (OHOR)
   1-Hydroxymethylnaphthalene + Nicotinamide adenine dinucleotide <=> 1-Naphthaldehyde + proton + Nicotinamide adenine dinucleotide - reduced  (cytoplasm)
   Genes: WP_025600166.1 or P258_RS0110365 or P258_RS0101480

7. primary_alcohol:NAD+ oxidoreductase (POHNADOR)
   Primary alcohol + Nicotinamide adenine dinucleotide <=> Aldehyde + proton + Nicotinamide adenine dinucleotide - reduced  (cytoplasm)
   Genes: WP_025600166.1 or P258_RS0110365 or P258_RS0101480

8. [Acetyl-CoA carboxylase] phosphate phosphohydrolase (PPH)
   [Acetyl-CoA carboxylase] phosphate + Water <=> [Acetyl-CoA carboxylase] + proton + hydrogenphosphate  (cytoplasm)
   Genes: WP_003566644.1 or WP_003568155.1

9. Peroxidase (Multiple Substrates) (PRDX), EC 1.11.1.21, 1.11.1.6, 1.11.1.7
   Hydrogen peroxide + methanol => formaldehyde + 2 Water  (cytoplasm)
   Genes: WP_003563657.1

10. Secondary_alcohol:NAD+ oxidoreductase (SOHOR)
   Secondary alcohol + Nicotinamide adenine dinucleotide <=> proton + Ketone + Nicotinamide adenine dinucleotide - reduced  (cytoplasm)
   Genes: WP_025600166.1 or P258_RS0101480 or P258_RS0110365

11. CTP:D-Tagatose 6-Phosphate 1-Phosphotransferase (r0610)
   D-tagatofuranose 6-phosphate(2-) + CTP <=> D-tagatofuranose 1,6-bisphosphate(4-) + CDP + proton  (cytoplasm)
   Genes: P258_RS0105370

12. ITP:D-Tagatose 6-Phosphate 1-Phosphotransferase (r0611)
   D-tagatofuranose 6-phosphate(2-) + ITP(3-) <=> D-tagatofuranose 1,6-bisphosphate(4-) + proton + IDP(3-)  (cytoplasm)
   Genes: P258_RS0105370

Genes: P258_RS0114170, WP_003567712.1, P258_RS0100450, WP_003566065.1, WP_050579342.1, WP_003567689.1, P258_RS0104605, P258_RS0110930, WP_003563648.1, WP_003567120.1, WP_003565921.1, P258_RS0110365, P258_RS0101480, WP_025600166.1, WP_003566644.1, WP_003568155.1, WP_003563657.1, P258_RS0105370